Citrate cycle (TCA cycle) in Saccharomyces cerevisiae S288C
Subsystem of Model Exported from COBRA Toolbox (hongzhonglu/yeast_GEM_multi_omics_analysis), a genome-scale metabolic model of Saccharomyces cerevisiae S288C. It holds 17 reactions and 21 genes.

reaction | equation | compartment | EC | gene rule | PMID
citrate to cis-aconitate(3-), cytoplasmic | citrate <=> cis-aconitate + H2O | cytoplasm | - | ACO1 | -
cis-aconitate(3-) to isocitrate | cis-aconitate + H2O <=> isocitrate | cytoplasm | - | ACO1 | -
isocitrate dehydrogenase (NADP) | isocitrate + NADP(+) <=> 2-oxoglutarate + CO2 + NADPH | cytoplasm | - | IDP2 | -
fumarase, cytoplasmic | fumarate + H2O <=> (S)-malate | cytoplasm | - | FUM1 | -
malate dehydrogenase, cytoplasmic | (S)-malate + NAD <=> H+ + NADH + oxaloacetate | cytoplasm | - | MDH2 | -
malate dehydrogenase, peroxisomal | (S)-malate + NAD <=> H+ + NADH + oxaloacetate | cytoplasm | - | MDH3 | -
citrate synthase, peroxisomal | acetyl-CoA + H2O + oxaloacetate => citrate + CoA + H+ | cytoplasm | - | CIT2 | -
cis-aconitate(3-) to isocitrate | cis-aconitate + H2O <=> isocitrate | cytoplasm | - | ACO1 | -
isocitrate dehydrogenase | isocitrate + NADP(+) => 2-oxoglutarate + CO2 + NADPH | cytoplasm | - | IDP1 | -
oxoglutarate dehydrogenase (lipoamide) | 2-oxoglutarate + H+ + lipoamide => CO2 + S(8)-succinyldihydrolipoamide | cytoplasm | - | (KGD2 and LPD1 and KGD1 and KGD4) or (KGD2 and LPD1 and KGD1) | -
oxoglutarate dehydrogenase (dihydrolipoamide S-succinyltransferase) | CoA + S(8)-succinyldihydrolipoamide => dihydrolipoamide + succinyl-CoA | cytoplasm | - | (KGD2 and LPD1 and KGD1 and KGD4) or (KGD2 and LPD1 and KGD1) | -
citrate synthase | acetyl-CoA + H2O + oxaloacetate => citrate + CoA + H+ | cytoplasm | - | CIT1 or CIT3 | -
citrate to cis-aconitate(3-) | citrate <=> cis-aconitate + H2O | cytoplasm | - | ACO1 | -
fumarase | fumarate + H2O <=> (S)-malate | cytoplasm | - | FUM1 | -
malate dehydrogenase | (S)-malate + NAD <=> H+ + NADH + oxaloacetate | cytoplasm | - | MDH1 | -
fumarate reductase | FADH2 + fumarate <=> FAD + H+ + succinate | cytoplasm | - | FRD1 | -
succinate dehydrogenase (ubiquinone-6) | succinate + ubiquinone-6 <=> fumarate + ubiquinol-6 | cytoplasm | - | (SDH4 and SDH9 and SDH3 and SDH2) or (SDH4 and SDH3 and SDH1 and SDH2) or (SHH4 and SDH9 and SDH3 and SDH2) | -

Genes: ACO1, CIT1, CIT3, CIT2, FUM1, FRD1, IDP2, MDH1, MDH2, MDH3, KGD2, LPD1, KGD1, KGD4, SDH4, SDH9, SDH3, SDH2, SDH1, SHH4, IDP1